Pathway: Biosynthesis of cofactors - Pseudomonas putida KT2440 (part 1 of 2)
KEGG pathway ppu01240
Organism: Pseudomonas putida KT2440 (Prokaryotes > Bacteria > other Gammaproteobacteria > Pseudomonas)
Projected from a reference pathway through KEGG orthologs, so not all of it need apply to this organism.
Class: Pathway map

## Heme biosynthesis, plants and bacteria, glutamate => heme (module M00121, complete in this genome)
1. L-Glutamate => L-Glutamyl-tRNA(Glu). tRNA(Glu) + L-Glutamate + ATP <=> L-Glutamyl-tRNA(Glu) + Diphosphate + AMP (R05578, EC 6.1.1.17). Catalysed by glutamyl-tRNA synthetase: gltX (PP_1977).
2. L-Glutamyl-tRNA(Glu) => (S)-4-Amino-5-oxopentanoate. L-Glutamyl-tRNA(Glu) + NADPH + H+ <=> (S)-4-Amino-5-oxopentanoate + tRNA(Glu) + NADP+ (R04109, EC 1.2.1.70). Catalysed by glutamyl-tRNA reductase: hemA (PP_0732).
3. (S)-4-Amino-5-oxopentanoate => 5-Aminolevulinate. 5-Aminolevulinate <=> (S)-4-Amino-5-oxopentanoate (R02272, EC 5.4.3.8). Catalysed by glutamate-1-semialdehyde 2,1-aminomutase: hemL (PP_4784).
4. 5-Aminolevulinate => Porphobilinogen. 2 5-Aminolevulinate <=> Porphobilinogen + 2 H2O (R00036, EC 4.2.1.24). Catalysed by porphobilinogen synthase: hemB (PP_2913), hemBB (PP_3322).
5. Porphobilinogen => Hydroxymethylbilane. 4 Porphobilinogen + H2O <=> Hydroxymethylbilane + 4 Ammonia (R00084, EC 2.5.1.61). Catalysed by hydroxymethylbilane synthase: hemC (PP_0186).
6. Hydroxymethylbilane => Uroporphyrinogen III. Hydroxymethylbilane <=> Uroporphyrinogen III + H2O (R03165, EC 4.2.1.75). Catalysed by uroporphyrinogen-III synthase: hemD (PP_0187).
7. Uroporphyrinogen III => Coproporphyrinogen III. Uroporphyrinogen III <=> Coproporphyrinogen III + 4 CO2 (R03197, EC 4.1.1.37). Catalysed by uroporphyrinogen decarboxylase: hemE (PP_5074).
8. Coproporphyrinogen III => Protoporphyrinogen IX. Coproporphyrinogen III + Oxygen <=> Protoporphyrinogen IX + 2 CO2 + 2 H2O (R03220, EC 1.3.3.3). Catalysed by coproporphyrinogen III oxidase: hemF (PP_0073). Alternatively: Coproporphyrinogen III + 2 S-Adenosyl-L-methionine <=> Protoporphyrinogen IX + 2 CO2 + 2 L-Methionine + 2 5'-Deoxyadenosine (R06895, EC 1.3.98.3). Catalysed by oxygen-independent coproporphyrinogen III oxidase: hemN (PP_4264).
9. Protoporphyrinogen IX => Protoporphyrin. Protoporphyrinogen IX + 3 Acceptor <=> Protoporphyrin + 3 Reduced acceptor (R12605, EC 1.3.99.-). Catalysed by protoporphyrinogen IX oxidase: PP_0431.
10. Protoporphyrin => Heme. Protoporphyrin + Fe2+ <=> Heme + 2 H+ (R00310, EC 4.98.1.1). Catalysed by protoporphyrin/coproporphyrin ferrochelatase: hemH (PP_0744).

## Cobalamin biosynthesis, cobyrinate a,c-diamide => cobalamin (module M00122, complete in this genome)
1. Cob(II)yrinate a,c diamide => Adenosyl cobyrinate a,c diamide. 2 ATP + 2 Cob(II)yrinate a,c diamide + [Reduced NADPH---hemoprotein reductase] <=> 2 Triphosphate + 2 Adenosyl cobyrinate a,c diamide + [Oxidized NADPH---hemoprotein reductase] (R12184, EC 2.5.1.17). Catalysed by cob(I)alamin adenosyltransferase: pduO (PP_1349); cob(I)alamin adenosyltransferase: cobO (PP_1672).
2. Adenosyl cobyrinate a,c diamide => Adenosyl cobyrinate hexaamide. Adenosyl cobyrinate a,c diamide + 4 L-Glutamine + 4 ATP + 4 H2O <=> Adenosyl cobyrinate hexaamide + 4 L-Glutamate + 4 Orthophosphate + 4 ADP (R05225, EC 6.3.5.10). Catalysed by adenosylcobyric acid synthase: cobQ (PP_1677).
3. Adenosyl cobyrinate hexaamide => Adenosyl cobinamide. ATP + Adenosyl cobyrinate hexaamide + (R)-1-Aminopropan-2-ol <=> ADP + Orthophosphate + Adenosyl cobinamide (R07302, EC 6.3.1.10). Catalysed by cobalamin biosynthesis protein CobC: cobC (PP_1676); adenosylcobinamide-phosphate synthase: cobD (PP_1675).
4. Adenosyl cobinamide => Adenosyl cobinamide phosphate. Adenosyl cobinamide + ATP <=> Adenosyl cobinamide phosphate + ADP (R05221, EC 2.7.1.156). Catalysed by adenosylcobinamide kinase / adenosylcobinamide-phosphate guanylyltransferase: cobP (PP_1678). Alternatively: Adenosyl cobinamide + GTP <=> Adenosyl cobinamide phosphate + GDP (R06558, EC 2.7.1.156). Catalysed by adenosylcobinamide kinase / adenosylcobinamide-phosphate guanylyltransferase: cobP.
- Alternative to steps 3-4: Adenosyl cobyrinate hexaamide => Adenosyl cobinamide phosphate. Adenosyl cobyrinate hexaamide + D-1-Aminopropan-2-ol O-phosphate + ATP <=> Adenosyl cobinamide phosphate + ADP + Orthophosphate (R06529, EC 6.3.1.10). Catalysed by cobalamin biosynthesis protein CobC: cobC; adenosylcobinamide-phosphate synthase: cobD.
5. Adenosyl cobinamide phosphate => Adenosine-GDP-cobinamide. Adenosyl cobinamide phosphate + GTP <=> Adenosine-GDP-cobinamide + Diphosphate (R05222, EC 2.7.7.62). Catalysed by adenosylcobinamide kinase / adenosylcobinamide-phosphate guanylyltransferase: cobP.
6. New starting compound: Dimethylbenzimidazole => N1-(5-Phospho-alpha-D-ribosyl)-5,6-dimethylbenzimidazole. Nicotinate D-ribonucleotide + Dimethylbenzimidazole <=> Nicotinate + N1-(5-Phospho-alpha-D-ribosyl)-5,6-dimethylbenzimidazole + H+ (R04148, EC 2.4.2.21). Catalysed by nicotinate-nucleotide--dimethylbenzimidazole phosphoribosyltransferase: cobU (PP_1679).
7. N1-(5-Phospho-alpha-D-ribosyl)-5,6-dimethylbenzimidazole => alpha-Ribazole. N1-(5-Phospho-alpha-D-ribosyl)-5,6-dimethylbenzimidazole + H2O <=> alpha-Ribazole + Orthophosphate (R04594, EC 3.1.3.73). Catalysed by alpha-ribazole phosphatase: PP_1680.
8. Adenosine-GDP-cobinamide + alpha-Ribazole => Cobamide coenzyme. Cobamide coenzyme + GMP <=> Adenosine-GDP-cobinamide + alpha-Ribazole (R05223, EC 2.7.8.26). Catalysed by adenosylcobinamide-GDP ribazoletransferase: cobS (PP_1681).

## Riboflavin biosynthesis, plants and bacteria, GTP => riboflavin/FMN/FAD (module M00125, complete in this genome)
1. GTP => 2,5-Diamino-6-(5-phospho-D-ribosylamino)pyrimidin-4(3H)-one. GTP + 4 H2O <=> Formate + 2,5-Diamino-6-(5-phospho-D-ribosylamino)pyrimidin-4(3H)-one + 2 Orthophosphate (R00425, EC 3.5.4.25). Catalysed by GTP cyclohydrolase II: ribA (PP_0522); 3,4-dihydroxy 2-butanone 4-phosphate synthase / GTP cyclohydrolase II: ribAB-I (PP_0516), ribAB-II (PP_3813).
2. 2,5-Diamino-6-(5-phospho-D-ribosylamino)pyrimidin-4(3H)-one => 5-Amino-6-(5'-phosphoribosylamino)uracil. 2,5-Diamino-6-(5-phospho-D-ribosylamino)pyrimidin-4(3H)-one + H2O <=> 5-Amino-6-(5'-phosphoribosylamino)uracil + Ammonia (R03459, EC 3.5.4.26). Catalysed by diaminohydroxyphosphoribosylaminopyrimidine deaminase / 5-amino-6-(5-phosphoribosylamino)uracil reductase: ribD (PP_0514).
3. 5-Amino-6-(5'-phosphoribosylamino)uracil => 5-Amino-6-(5'-phospho-D-ribitylamino)uracil. 5-Amino-6-(5'-phospho-D-ribitylamino)uracil + NADP+ <=> 5-Amino-6-(5'-phosphoribosylamino)uracil + NADPH + H+ (R03458, EC 1.1.1.193). Catalysed by diaminohydroxyphosphoribosylaminopyrimidine deaminase / 5-amino-6-(5-phosphoribosylamino)uracil reductase: ribD.
4. 5-Amino-6-(5'-phospho-D-ribitylamino)uracil => 5-Amino-6-(1-D-ribitylamino)uracil. 5-Amino-6-(5'-phospho-D-ribitylamino)uracil + H2O <=> 5-Amino-6-(1-D-ribitylamino)uracil + Orthophosphate (R07280, EC 3.1.3.104). Catalysed by FMN hydrolase / 5-amino-6-(5-phospho-D-ribitylamino)uracil phosphatase: had (PP_5231).
5. New starting compound: D-Ribulose 5-phosphate => L-3,4-Dihydroxybutan-2-one 4-phosphate. D-Ribulose 5-phosphate <=> L-3,4-Dihydroxybutan-2-one 4-phosphate + Formate (R07281, EC 4.1.99.12). Catalysed by 3,4-dihydroxy 2-butanone 4-phosphate synthase: ribB (PP_0530); 3,4-dihydroxy 2-butanone 4-phosphate synthase / GTP cyclohydrolase II: ribAB-I, ribAB-II.
6. 5-Amino-6-(1-D-ribitylamino)uracil + L-3,4-Dihydroxybutan-2-one 4-phosphate => 6,7-Dimethyl-8-(D-ribityl)lumazine. 5-Amino-6-(1-D-ribitylamino)uracil + L-3,4-Dihydroxybutan-2-one 4-phosphate <=> 6,7-Dimethyl-8-(D-ribityl)lumazine + 2 H2O + Orthophosphate (R04457, EC 2.5.1.78). Catalysed by 6,7-dimethyl-8-ribityllumazine synthase: ribH (PP_0517).
7. 6,7-Dimethyl-8-(D-ribityl)lumazine => Riboflavin. 2 6,7-Dimethyl-8-(D-ribityl)lumazine <=> Riboflavin + 5-Amino-6-(1-D-ribitylamino)uracil (R00066, EC 2.5.1.9). Catalysed by riboflavin synthase: ribE (PP_0515), ribC (PP_2916).
8. Riboflavin => FMN. ATP + Riboflavin <=> ADP + FMN (R00549, EC 2.7.1.26). Catalysed by riboflavin kinase / FMN adenylyltransferase: ribF (PP_0602).
9. FMN => FAD. ATP + FMN <=> Diphosphate + FAD (R00161, EC 2.7.7.2). Catalysed by riboflavin kinase / FMN adenylyltransferase: ribF.

## Ubiquinone biosynthesis, prokaryotes, chorismate (+ polyprenyl-PP) => ubiquinol (module M00117, complete in this genome)
1. Chorismate <=> 4-Hydroxybenzoate. 4-Hydroxybenzoate + Pyruvate <=> Chorismate (R01302, EC 4.1.3.40). Catalysed by chorismate lyase: ubiC (PP_5317).
2. 4-Hydroxybenzoate + all-trans-Polyprenyl diphosphate => 4-Hydroxy-3-polyprenylbenzoate. all-trans-Polyprenyl diphosphate + 4-Hydroxybenzoate <=> 4-Hydroxy-3-polyprenylbenzoate + Diphosphate (R05000, EC 2.5.1.39). Catalysed by 4-hydroxybenzoate polyprenyltransferase: ubiA (PP_5318).
3. 4-Hydroxy-3-polyprenylbenzoate => 2-Polyprenylphenol. 2-Polyprenylphenol + CO2 <=> 4-Hydroxy-3-polyprenylbenzoate (R04985, EC 4.1.1.98). Catalysed by 4-hydroxy-3-polyprenylbenzoate decarboxylase: ubiD (PP_5213); flavin prenyltransferase: PP_0548.
4. 2-Polyprenylphenol => 2-Polyprenyl-6-hydroxyphenol. 2-Polyprenylphenol + NADPH + H+ + Oxygen <=> 2-Polyprenyl-6-hydroxyphenol + NADP+ + H2O (R08768, EC 1.14.13.240). Catalysed by 2-polyprenylphenol 6-hydroxylase: visC (PP_5197).
5. 2-Polyprenyl-6-hydroxyphenol => 2-Polyprenyl-6-methoxyphenol. 2-Polyprenyl-6-hydroxyphenol + S-Adenosyl-L-methionine <=> 2-Polyprenyl-6-methoxyphenol + S-Adenosyl-L-homocysteine (R08769, EC 2.1.1.222). Catalysed by 2-polyprenyl-6-hydroxyphenyl methylase / 3-demethylubiquinone-9 3-methyltransferase: ubiG (PP_1765).
6. 2-Polyprenyl-6-methoxyphenol => 2-Methoxy-6-all-trans-polyprenyl-1,4-benzoquinol. 2-Polyprenyl-6-methoxyphenol + Oxygen <=> 2-Methoxy-6-all-trans-polyprenyl-1,4-benzoquinol + H2O (R12658, EC 1.14.13.-). Catalysed by 2-octaprenyl-6-methoxyphenol hydroxylase: ubiH (PP_5199).
7. 2-Methoxy-6-all-trans-polyprenyl-1,4-benzoquinol => 5-Methoxy-2-methyl-3-(all-trans-polyprenyl)benzene-1,4-diol. S-Adenosyl-L-methionine + 2-Methoxy-6-all-trans-polyprenyl-1,4-benzoquinol <=> S-Adenosyl-L-homocysteine + 5-Methoxy-2-methyl-3-(all-trans-polyprenyl)benzene-1,4-diol (R09737, EC 2.1.1.201). Catalysed by demethylmenaquinone methyltransferase / 2-methoxy-6-polyprenyl-1,4-benzoquinol methylase: ubiE (PP_5011).
8. 5-Methoxy-2-methyl-3-(all-trans-polyprenyl)benzene-1,4-diol => 3-Demethylubiquinol. 5-Methoxy-2-methyl-3-(all-trans-polyprenyl)benzene-1,4-diol + Reduced acceptor + Oxygen <=> 3-Demethylubiquinol + Acceptor + H2O (R12067, EC 1.14.99.60). Catalysed by 3-demethoxyubiquinol 3-hydroxylase: coq (PP_0427).
9. 3-Demethylubiquinol => Ubiquinol. S-Adenosyl-L-methionine + 3-Demethylubiquinol <=> S-Adenosyl-L-homocysteine + Ubiquinol (R12657, EC 2.1.1.64). Catalysed by 2-polyprenyl-6-hydroxyphenyl methylase / 3-demethylubiquinone-9 3-methyltransferase: ubiG.

## Siroheme biosynthesis, glutamyl-tRNA => siroheme (module M00846, complete in this genome)
1. L-Glutamyl-tRNA(Glu) => (S)-4-Amino-5-oxopentanoate. Reaction R04109 (hemA), as in step 2 of module M00121.
2. (S)-4-Amino-5-oxopentanoate => 5-Aminolevulinate. Reaction R02272 (hemL), as in step 3 of module M00121.
3. 5-Aminolevulinate => Porphobilinogen. Reaction R00036 (hemB, hemBB), as in step 4 of module M00121.
4. Porphobilinogen => Hydroxymethylbilane. Reaction R00084 (hemC), as in step 5 of module M00121.
5. Hydroxymethylbilane => Uroporphyrinogen III. Reaction R03165 (hemD), as in step 6 of module M00121.
6. Uroporphyrinogen III => Precorrin 2. 2 S-Adenosyl-L-methionine + Uroporphyrinogen III <=> 2 S-Adenosyl-L-homocysteine + Precorrin 2 (R03194, EC 2.1.1.107). Catalysed by uroporphyrin-III C-methyltransferase / precorrin-2 dehydrogenase / sirohydrochlorin ferrochelatase: cysG (PP_3999); uroporphyrin-III C-methyltransferase: cobA (PP_2090); uroporphyrin-III C-methyltransferase: PP_0188.
7. Precorrin 2 => Sirohydrochlorin. Precorrin 2 + NAD+ <=> Sirohydrochlorin + NADH + H+ (R03947, EC 1.3.1.76). Catalysed by uroporphyrin-III C-methyltransferase / precorrin-2 dehydrogenase / sirohydrochlorin ferrochelatase: cysG.
8. Sirohydrochlorin => Siroheme. Siroheme + 2 H+ <=> Fe2+ + Sirohydrochlorin (R02864, EC 4.99.1.4). Catalysed by uroporphyrin-III C-methyltransferase / precorrin-2 dehydrogenase / sirohydrochlorin ferrochelatase: cysG.

## Pyridoxal phosphate biosynthesis, erythrose-4P => pyridoxal-P (module M00124, complete in this genome)
1. D-Erythrose 4-phosphate <=> 4-Phospho-D-erythronate. D-Erythrose 4-phosphate + NAD+ + H2O <=> 4-Phospho-D-erythronate + NADH + H+ (R01825, EC 1.2.1.72). Catalysed by D-erythrose 4-phosphate dehydrogenase: epd (PP_4964).
2. 4-Phospho-D-erythronate <=> 2-Oxo-3-hydroxy-4-phosphobutanoate. 4-Phospho-D-erythronate + NAD+ <=> 2-Oxo-3-hydroxy-4-phosphobutanoate + NADH + H+ (R04210, EC 1.1.1.290). Catalysed by erythronate-4-phosphate dehydrogenase: pdxB (PP_2117).
3. 2-Oxo-3-hydroxy-4-phosphobutanoate <=> O-Phospho-4-hydroxy-L-threonine. O-Phospho-4-hydroxy-L-threonine + 2-Oxoglutarate <=> 2-Oxo-3-hydroxy-4-phosphobutanoate + L-Glutamate (R05085, EC 2.6.1.52). Catalysed by phosphoserine aminotransferase: serC (PP_1768).
4. O-Phospho-4-hydroxy-L-threonine => 2-Amino-3-oxo-4-phosphonooxybutyrate. O-Phospho-4-hydroxy-L-threonine + NAD+ <=> 2-Amino-3-oxo-4-phosphonooxybutyrate + NADH + H+ (R05681, EC 1.1.1.262). Catalysed by 4-hydroxythreonine-4-phosphate dehydrogenase: pdxA (PP_0402).
5. 2-Amino-3-oxo-4-phosphonooxybutyrate => 3-Amino-2-oxopropyl phosphate. 2-Amino-3-oxo-4-phosphonooxybutyrate <=> 3-Amino-2-oxopropyl phosphate + CO2 (R07406, EC 1.1.1.262). Catalysed by 4-hydroxythreonine-4-phosphate dehydrogenase: pdxA.
6. 3-Amino-2-oxopropyl phosphate => Pyridoxine phosphate. 3-Amino-2-oxopropyl phosphate + 1-Deoxy-D-xylulose 5-phosphate <=> Pyridoxine phosphate + Orthophosphate + 2 H2O (R05838, EC 2.6.99.2). Catalysed by pyridoxine 5-phosphate synthase: pdxJ (PP_1436).
7. Pyridoxine phosphate => Pyridoxal phosphate. Pyridoxine phosphate + Oxygen <=> Hydrogen peroxide + Pyridoxal phosphate (R00278, EC 1.4.3.5). Catalysed by pyridoxamine 5'-phosphate oxidase: pdxH (PP_1129).

## Pyrimidine ribonucleotide biosynthesis, UMP => UDP/UTP,CDP/CTP (module M00052, complete in this genome)
1. UMP <=> UDP. ATP + UMP <=> ADP + UDP (R00158, EC 2.7.4.22). Catalysed by uridylate kinase: pyrH (PP_1593).
2. UDP <=> UTP. ATP + UDP <=> ADP + UTP (R00156, EC 2.7.4.6). Catalysed by nucleoside-diphosphate kinase: ndk (PP_0849).
3. UTP => CTP. ATP + UTP + Ammonia <=> ADP + Orthophosphate + CTP (R00571, EC 6.3.4.2). Catalysed by CTP synthase: pyrG (PP_1610). Alternatively: ATP + UTP + L-Glutamine + H2O <=> ADP + Orthophosphate + CTP + L-Glutamate (R00573, EC 6.3.4.2). Catalysed by CTP synthase: pyrG.
4. CTP <=> CDP. ATP + CDP <=> ADP + CTP (R00570, EC 2.7.4.6). Catalysed by nucleoside-diphosphate kinase: ndk.

## NAD biosynthesis, aspartate => quinolinate => NAD (module M00115, complete in this genome)
1. L-Aspartate => Iminoaspartate. L-Aspartate + Oxygen <=> Iminoaspartate + Hydrogen peroxide (R00481, EC 1.4.3.16). Catalysed by L-aspartate oxidase: nadB (PP_1426).
2. Iminoaspartate => Quinolinate. Quinolinate + 2 H2O + Orthophosphate <=> Iminoaspartate + Glycerone phosphate (R04292, EC 2.5.1.72). Catalysed by quinolinate synthase: nadA (PP_1231).
3. Quinolinate => Nicotinate D-ribonucleotide. Nicotinate D-ribonucleotide + Diphosphate + CO2 <=> Quinolinate + 5-Phospho-alpha-D-ribose 1-diphosphate (R03348, EC 2.4.2.19). Catalysed by nicotinate-nucleotide pyrophosphorylase (carboxylating): nadC (PP_0787).
4. Nicotinate D-ribonucleotide => Deamino-NAD+. ATP + Nicotinate D-ribonucleotide <=> Diphosphate + Deamino-NAD+ (R03005, EC 2.7.7.18). Catalysed by nicotinate-nucleotide adenylyltransferase: nadD (PP_4810).
5. Deamino-NAD+ => NAD+. ATP + Deamino-NAD+ + Ammonia <=> AMP + Diphosphate + NAD+ (R00189, EC 6.3.1.5). Catalysed by NAD+ synthase: nadE (PP_4869).

## Coenzyme A biosynthesis, pantothenate => CoA (module M00120, complete in this genome)
1. Pantothenate => D-4'-Phosphopantothenate. ATP + Pantothenate <=> ADP + D-4'-Phosphopantothenate (R03018, EC 2.7.1.33). Catalysed by type III pantothenate kinase: coaX (PP_0438).
2. D-4'-Phosphopantothenate => (R)-4'-Phosphopantothenoyl-L-cysteine. CTP + D-4'-Phosphopantothenate + L-Cysteine <=> CMP + Diphosphate + (R)-4'-Phosphopantothenoyl-L-cysteine (R04231, EC 6.3.2.5). Catalysed by phosphopantothenoylcysteine decarboxylase / phosphopantothenate---cysteine ligase: dfp (PP_5285).
3. (R)-4'-Phosphopantothenoyl-L-cysteine => Pantetheine 4'-phosphate. (R)-4'-Phosphopantothenoyl-L-cysteine <=> Pantetheine 4'-phosphate + CO2 (R03269, EC 4.1.1.36). Catalysed by phosphopantothenoylcysteine decarboxylase / phosphopantothenate---cysteine ligase: dfp.
4. Pantetheine 4'-phosphate => Dephospho-CoA. ATP + Pantetheine 4'-phosphate <=> Diphosphate + Dephospho-CoA (R03035, EC 2.7.7.3). Catalysed by pantetheine-phosphate adenylyltransferase: coaD (PP_5123).
5. Dephospho-CoA => CoA. ATP + Dephospho-CoA <=> ADP + CoA (R00130, EC 2.7.1.24). Catalysed by dephospho-CoA kinase: coaE (PP_0631).

## Biotin biosynthesis, pimeloyl-ACP/CoA => biotin (module M00123, complete in this genome)
1. Pimeloyl-[acyl-carrier protein] => 8-Amino-7-oxononanoate. Pimeloyl-[acyl-carrier protein] + L-Alanine <=> 8-Amino-7-oxononanoate + Acyl-carrier protein + CO2 (R10124, EC 2.3.1.47). Catalysed by 8-amino-7-oxononanoate synthase: bioF (PP_0363).
2. New starting compound: Pimeloyl-CoA => 8-Amino-7-oxononanoate. Pimeloyl-CoA + L-Alanine <=> 8-Amino-7-oxononanoate + CoA + CO2 (R03210, EC 2.3.1.47). Catalysed by 8-amino-7-oxononanoate synthase: bioF.
3. 8-Amino-7-oxononanoate => 7,8-Diaminononanoate. S-Adenosyl-L-methionine + 8-Amino-7-oxononanoate <=> S-Adenosyl-4-methylthio-2-oxobutanoate + 7,8-Diaminononanoate (R03231, EC 2.6.1.62). Catalysed by adenosylmethionine---8-amino-7-oxononanoate aminotransferase: bioA (PP_4984).
4. 7,8-Diaminononanoate => Dethiobiotin. ATP + 7,8-Diaminononanoate + CO2 <=> ADP + Orthophosphate + Dethiobiotin (R03182, EC 6.3.3.3). Catalysed by dethiobiotin synthetase: bioD (PP_0366).
5. Dethiobiotin => Biotin. Dethiobiotin + Sulfur donor + 2 S-Adenosyl-L-methionine + 2 e- + 2 H+ <=> Biotin + 2 L-Methionine + 2 5'-Deoxyadenosine (R01078, EC 2.8.1.6). Catalysed by biotin synthase: bioB (PP_0362).

## Molybdenum cofactor biosynthesis, GTP => molybdenum cofactor (module M00880, complete in this genome)
1. GTP => (8S)-3',8-Cyclo-7,8-dihydroguanosine 5'-triphosphate. GTP + S-Adenosyl-L-methionine + Reduced acceptor <=> (8S)-3',8-Cyclo-7,8-dihydroguanosine 5'-triphosphate + 5'-Deoxyadenosine + L-Methionine + Acceptor (R09394, EC 4.1.99.22). Catalysed by GTP 3',8-cyclase: PP_1969, PP_2482, moaA (PP_4597).
2. (8S)-3',8-Cyclo-7,8-dihydroguanosine 5'-triphosphate => Precursor Z. (8S)-3',8-Cyclo-7,8-dihydroguanosine 5'-triphosphate + H2O <=> Precursor Z + Diphosphate (R11372, EC 4.6.1.17). Catalysed by cyclic pyranopterin monophosphate synthase: moaC (PP_1292).
3. Precursor Z => Molybdopterin. Precursor Z + 2 Thiocarboxy-[sulfur-carrier protein] <=> Molybdopterin + 2 Sulfur-carrier protein (R09395, EC 2.8.1.12). Catalysed by molybdopterin synthase catalytic subunit: moaE (PP_1294).
4. Molybdopterin => Adenylated molybdopterin. ATP + Molybdopterin <=> Diphosphate + Adenylated molybdopterin (R09726, EC 2.7.7.75). Catalysed by molybdopterin adenylyltransferase: moaB-I (PP_2122), moaB-II (PP_4600).
5. Adenylated molybdopterin => Molybdoenzyme molybdenum cofactor. Adenylated molybdopterin + Molybdate <=> Molybdoenzyme molybdenum cofactor + AMP + H2O (R09735, EC 2.10.1.1). Catalysed by molybdopterin molybdotransferase: moeA (PP_2123).

## Adenine ribonucleotide biosynthesis, IMP => ADP,ATP (module M00049, complete in this genome)
1. IMP => N6-(1,2-Dicarboxyethyl)-AMP. GTP + IMP + L-Aspartate <=> GDP + Orthophosphate + N6-(1,2-Dicarboxyethyl)-AMP (R01135, EC 6.3.4.4). Catalysed by adenylosuccinate synthase: purA (PP_4889).
2. N6-(1,2-Dicarboxyethyl)-AMP => AMP. N6-(1,2-Dicarboxyethyl)-AMP <=> Fumarate + AMP (R01083, EC 4.3.2.2). Catalysed by adenylosuccinate lyase: purB (PP_4016).
3. AMP => ADP. ATP + AMP <=> 2 ADP (R00127, EC 2.7.4.3). Catalysed by adenylate kinase: adk (PP_1506).
4. ADP => ATP. ATP + NDP <=> ADP + Nucleoside triphosphate (R00331, EC 2.7.4.6). Catalysed by nucleoside-diphosphate kinase: ndk.

## Lipoic acid biosynthesis, plants and bacteria, octanoyl-ACP => dihydrolipoyl-E2/H (module M00881, complete in this genome)
1. Octanoyl-[acp] => [Lipoyl-carrier protein E2]-N6-octanoyl-L-lysine. Octanoyl-[acp] + Lipoyl-carrier protein E2 <=> [Lipoyl-carrier protein E2]-N6-octanoyl-L-lysine + Acyl-carrier protein (R12427, EC 2.3.1.181). Catalysed by lipoyl(octanoyl) transferase: lipB (PP_4801).
2. [Lipoyl-carrier protein E2]-N6-octanoyl-L-lysine => Enzyme N6-(dihydrolipoyl)lysine. [Lipoyl-carrier protein E2]-N6-octanoyl-L-lysine + [Fe-S] cluster scaffold protein carrying a [4Fe-4S]2+ cluster + 2 S-Adenosyl-L-methionine + 2 Reduced [2Fe-2S] ferredoxin + 8 H+ <=> Enzyme N6-(dihydrolipoyl)lysine + [Fe-S] cluster scaffold protein + 2 Hydrogen sulfide + 4 Fe2+ + 2 L-Methionine + 2 5'-Deoxyadenosine + 2 Oxidized [2Fe-2S] ferredoxin (R12423, EC 2.8.1.8). Catalysed by lipoyl synthase: lipA (PP_4800).
3. From the substrate of step 1: Octanoyl-[acp] => [Glycine cleavage system H]-N6-octanoyl-L-lysine. Octanoyl-[acp] + Glycine cleavage system H <=> [Glycine cleavage system H]-N6-octanoyl-L-lysine + Acyl-carrier protein (R12428, EC 2.3.1.181). Catalysed by lipoyl(octanoyl) transferase: lipB.
4. [Glycine cleavage system H]-N6-octanoyl-L-lysine => Dihydrolipoylprotein. [Glycine cleavage system H]-N6-octanoyl-L-lysine + [Fe-S] cluster scaffold protein carrying a [4Fe-4S]2+ cluster + 2 S-Adenosyl-L-methionine + 2 Reduced [2Fe-2S] ferredoxin + 8 H+ <=> Dihydrolipoylprotein + [Fe-S] cluster scaffold protein + 2 Hydrogen sulfide + 4 Fe2+ + 2 L-Methionine + 2 5'-Deoxyadenosine + 2 Oxidized [2Fe-2S] ferredoxin (R12424, EC 2.8.1.8). Catalysed by lipoyl synthase: lipA.

## Glutathione biosynthesis, glutamate => glutathione (module M00118, complete in this genome)
1. L-Glutamate => gamma-L-Glutamyl-L-cysteine. ATP + L-Glutamate + L-Cysteine <=> ADP + Orthophosphate + gamma-L-Glutamyl-L-cysteine (R00894, EC 6.3.2.2). Catalysed by glutamate---cysteine ligase: gshA (PP_0243).
2. gamma-L-Glutamyl-L-cysteine => Glutathione. ATP + gamma-L-Glutamyl-L-cysteine + Glycine <=> ADP + Orthophosphate + Glutathione (R00497, EC 6.3.2.3). Catalysed by glutathione synthase: gshB (PP_4993).

## Cobalamin biosynthesis, anaerobic, uroporphyrinogen III => sirohydrochlorin => cobyrinate a,c-diamide (module M00924, partly present)
1. Uroporphyrinogen III => Precorrin 2. Reaction R03194 (cysG, cobA, PP_0188), as in step 6 of module M00846.
2. Precorrin 2 => Sirohydrochlorin. Reaction R03947 (cysG), as in step 7 of module M00846.
3. Sirohydrochlorin => Cobalt-sirohydrochlorin. Reaction R05807. No gene is listed for this step.
4. Cobalt-sirohydrochlorin => Cobalt-factor III. Cobalt-sirohydrochlorin + S-Adenosyl-L-methionine <=> Cobalt-factor III + S-Adenosyl-L-homocysteine (R05808, EC 2.1.1.151). Catalysed by precorrin-2/cobalt-factor-2 C20-methyltransferase: cobI (PP_4827).
5. Cobalt-factor III => Cobalt-precorrin 4. S-Adenosyl-L-methionine + Cobalt-factor III + Reduced acceptor <=> S-Adenosyl-L-homocysteine + Cobalt-precorrin 4 + Acceptor (R11580, EC 2.1.1.272). Catalysed by cobalt-precorrin 5A hydrolase / cobalt-factor III methyltransferase / precorrin-3B C17-methyltransferase: cobJ (PP_4826).
